# Nucleotide metabolism - Kingella kingae
KEGG pathway kki01232
Organism: Kingella kingae (Prokaryotes > Bacteria > Betaproteobacteria > Kingella)
Derived from the reference map by orthology, which does not show that the pathway is active here.
Only part of this genome's gene assignments is listed here.
Class: Pathway map

Deoxyribonucleotide biosynthesis, ADP/GDP/CDP/UDP => dATP/dGTP/dCTP/dUTP (module M00053, complete in this genome)
1) ADP => dADP. dADP + Thioredoxin disulfide + H2O <=> Thioredoxin + ADP (R02017, EC 1.17.4.1). Catalysed by ribonucleoside-diphosphate reductase alpha chain: nrdA (KKKWG1_1569); ribonucleoside-diphosphate reductase beta chain: nrdB (KKKWG1_0866).
2) dADP <=> dATP. ATP + dADP <=> ADP + dATP (R01137, EC 2.7.4.6). Catalysed by nucleoside-diphosphate kinase: ndk (KKKWG1_1200).
3) New starting compound: GDP => dGDP. dGDP + Thioredoxin disulfide + H2O <=> GDP + Thioredoxin (R02019, EC 1.17.4.1). Catalysed by ribonucleoside-diphosphate reductase alpha chain: nrdA; ribonucleoside-diphosphate reductase beta chain: nrdB.
4) dGDP <=> dGTP. ATP + dGDP <=> ADP + dGTP (R01857, EC 2.7.4.6). Catalysed by nucleoside-diphosphate kinase: ndk.
5) New starting compound: CDP => dCDP. dCDP + Thioredoxin disulfide + H2O <=> Thioredoxin + CDP (R02024, EC 1.17.4.1). Catalysed by ribonucleoside-diphosphate reductase alpha chain: nrdA; ribonucleoside-diphosphate reductase beta chain: nrdB.
6) dCDP <=> dCTP. ATP + dCDP <=> ADP + dCTP (R02326, EC 2.7.4.6). Catalysed by nucleoside-diphosphate kinase: ndk.
7) New starting compound: UDP <=> dUDP. dUDP + Thioredoxin disulfide + H2O <=> Thioredoxin + UDP (R02018, EC 1.17.4.1). Catalysed by ribonucleoside-diphosphate reductase alpha chain: nrdA; ribonucleoside-diphosphate reductase beta chain: nrdB.
8) dUDP <=> dUTP. ATP + dUDP <=> ADP + dUTP (R02331, EC 2.7.4.6). Catalysed by nucleoside-diphosphate kinase: ndk.

Pyrimidine deoxyribonucleotide biosynthesis, UDP => dTTP (module M00938, complete in this genome)
1) UDP <=> dUDP. Reaction R02018 (nrdA, nrdB), as in step 7 of module M00053.
2) dUDP <=> dUTP. Reaction R02331 (ndk), as in step 8 of module M00053.
3) dUTP => dUMP. dUTP + H2O <=> dUMP + Diphosphate (R02100, EC 3.6.1.23). Catalysed by dUTP diphosphatase: dut (KKKWG1_1353).
4) dUMP => dTMP. dUMP + 5,10-Methylenetetrahydrofolate <=> Dihydrofolate + dTMP (R02101, EC 2.1.1.45). Catalysed by thymidylate synthase: thyA (KKKWG1_1517).
5) dTMP => dTDP. ATP + dTMP <=> ADP + dTDP (R02094, EC 2.7.4.9). Catalysed by dTMP kinase: tmk (KKKWG1_2219).
6) dTDP <=> dTTP. ATP + dTDP <=> ADP + dTTP (R02093, EC 2.7.4.6). Catalysed by nucleoside-diphosphate kinase: ndk.

Guanine ribonucleotide biosynthesis, IMP => GDP,GTP (module M00050, complete in this genome)
1) IMP => Xanthosine 5'-phosphate. IMP + NAD+ + H2O <=> Xanthosine 5'-phosphate + NADH + H+ (R01130, EC 1.1.1.205). Catalysed by IMP dehydrogenase: guaB (KKKWG1_0308).
2) Xanthosine 5'-phosphate => GMP. ATP + Xanthosine 5'-phosphate + Ammonia <=> AMP + Diphosphate + GMP (R01230, EC 6.3.5.2). Catalysed by GMP synthase (glutamine-hydrolysing): guaA (KKKWG1_2135). Alternatively: ATP + Xanthosine 5'-phosphate + L-Glutamine + H2O <=> AMP + Diphosphate + GMP + L-Glutamate (R01231, EC 6.3.5.2). Catalysed by GMP synthase (glutamine-hydrolysing): guaA.
3) GMP <=> GDP. ATP + GMP <=> ADP + GDP (R00332, EC 2.7.4.8). Catalysed by guanylate kinase: gmk (KKKWG1_1179).
4) GDP <=> GTP. ATP + GDP <=> ADP + GTP (R00330, EC 2.7.4.6). Catalysed by nucleoside-diphosphate kinase: ndk.

Pyrimidine ribonucleotide biosynthesis, UMP => UDP/UTP,CDP/CTP (module M00052, complete in this genome)
1) UMP <=> UDP. ATP + UMP <=> ADP + UDP (R00158, EC 2.7.4.22). Catalysed by uridylate kinase: pyrH (KKKWG1_0437).
2) UDP <=> UTP. ATP + UDP <=> ADP + UTP (R00156, EC 2.7.4.6). Catalysed by nucleoside-diphosphate kinase: ndk.
3) UTP => CTP. ATP + UTP + Ammonia <=> ADP + Orthophosphate + CTP (R00571, EC 6.3.4.2). Catalysed by CTP synthase: pyrG (KKKWG1_1685). Alternatively: ATP + UTP + L-Glutamine + H2O <=> ADP + Orthophosphate + CTP + L-Glutamate (R00573, EC 6.3.4.2). Catalysed by CTP synthase: pyrG.
4) CTP <=> CDP. ATP + CDP <=> ADP + CTP (R00570, EC 2.7.4.6). Catalysed by nucleoside-diphosphate kinase: ndk.

Adenine ribonucleotide biosynthesis, IMP => ADP,ATP (module M00049, complete in this genome)
1) IMP => N6-(1,2-Dicarboxyethyl)-AMP. GTP + IMP + L-Aspartate <=> GDP + Orthophosphate + N6-(1,2-Dicarboxyethyl)-AMP (R01135, EC 6.3.4.4). Catalysed by adenylosuccinate synthase: purA (KKKWG1_0733).
2) N6-(1,2-Dicarboxyethyl)-AMP => AMP. N6-(1,2-Dicarboxyethyl)-AMP <=> Fumarate + AMP (R01083, EC 4.3.2.2). Catalysed by adenylosuccinate lyase: purB (KKKWG1_0997).
3) AMP <=> ADP. ATP + AMP <=> 2 ADP (R00127, EC 2.7.4.3). Catalysed by adenylate kinase: adk (KKKWG1_1822).
4) ADP <=> ATP. ATP + NDP <=> ADP + Nucleoside triphosphate (R00331, EC 2.7.4.6). Catalysed by nucleoside-diphosphate kinase: ndk.

Adenine ribonucleotide degradation, AMP => Urate (module M00958, partly present)
1) AMP => IMP. Reaction R00181.
2) IMP => Inosine. IMP + H2O <=> Inosine + Orthophosphate (R01126, EC 3.1.3.5). Catalysed by 5'/3'-nucleotidase: surE (KKKWG1_2139); 5'-nucleotidase / UDP-sugar diphosphatase: ushA (KKKWG1_1857).
3) From the substrate of step 1: AMP => Adenosine. AMP + H2O <=> Adenosine + Orthophosphate (R00183, EC 3.1.3.5). Catalysed by 5'/3'-nucleotidase: surE; 5'-nucleotidase / UDP-sugar diphosphatase: ushA.
4) Adenosine => Inosine. Adenosine + H2O <=> Inosine + Ammonia (R01560, EC 3.5.4.4). Catalysed by purine-nucleoside/S-methyl-5'-thioadenosine phosphorylase / adenosine deaminase: yfiH (KKKWG1_1913).
5) Inosine <=> Hypoxanthine. Inosine + Orthophosphate <=> Hypoxanthine + alpha-D-Ribose 1-phosphate (R01863, EC 2.4.2.1). Catalysed by purine-nucleoside phosphorylase: deoD (KKKWG1_1160); purine-nucleoside/S-methyl-5'-thioadenosine phosphorylase / adenosine deaminase: yfiH.
6) Hypoxanthine => Xanthine. Reaction R01768 or R01769.
7) Xanthine => Urate. Reaction R02103 or R02107.

Guanine ribonucleotide degradation, GMP => Urate (module M00959, partly present)
1) GMP => Guanosine. GMP + H2O <=> Guanosine + Orthophosphate (R01227, EC 3.1.3.5). Catalysed by 5'/3'-nucleotidase: surE; 5'-nucleotidase / UDP-sugar diphosphatase: ushA.
2) Guanosine <=> Guanine. Guanosine + Orthophosphate <=> Guanine + alpha-D-Ribose 1-phosphate (R02147, EC 2.4.2.1). Catalysed by purine-nucleoside phosphorylase: deoD; purine-nucleoside/S-methyl-5'-thioadenosine phosphorylase / adenosine deaminase: yfiH.
3) Guanine => Xanthine. Reaction R01676.
4) Xanthine => Urate. Reaction R02103 or R02107.

Further reactions
  Adenine <=> AMP. AMP + Diphosphate <=> Adenine + 5-Phospho-alpha-D-ribose 1-diphosphate (R00190, EC 2.4.2.7). Catalysed by adenine phosphoribosyltransferase: apt (KKKWG1_1854).
  dGTP => Deoxyguanosine. dGTP + H2O <=> Deoxyguanosine + Triphosphate (R01856, EC 3.1.5.1). Catalysed by dGTPase: dgt (KKKWG1_0154).
  dGMP => Deoxyguanosine. dGMP + H2O <=> Deoxyguanosine + Orthophosphate (R01968, EC 3.1.3.5). Catalysed by 5'/3'-nucleotidase: surE; 5'-nucleotidase / UDP-sugar diphosphatase: ushA.
  Deoxyguanosine <=> Guanine. Deoxyguanosine + Orthophosphate <=> Guanine + 2-Deoxy-D-ribose 1-phosphate (R01969, EC 2.4.2.1). Catalysed by purine-nucleoside phosphorylase: deoD.
  dGMP <=> dGDP. ATP + dGMP <=> ADP + dGDP (R02090, EC 2.7.4.8). Catalysed by guanylate kinase: gmk.
  Uracil => UMP. UMP + Diphosphate <=> Uracil + 5-Phospho-alpha-D-ribose 1-diphosphate (R00966, EC 2.4.2.9). Catalysed by uracil phosphoribosyltransferase: upp (KKKWG1_1515).
  UMP => Uridine. UMP + H2O <=> Uridine + Orthophosphate (R00963, EC 3.1.3.5). Catalysed by 5'/3'-nucleotidase: surE; 5'-nucleotidase / UDP-sugar diphosphatase: ushA.
  CMP => Cytidine. CMP + H2O <=> Cytidine + Orthophosphate (R00511, EC 3.1.3.5). Catalysed by 5'/3'-nucleotidase: surE; 5'-nucleotidase / UDP-sugar diphosphatase: ushA.
  CMP <=> CDP. ATP + CMP <=> ADP + CDP (R00512, EC 2.7.4.25). Catalysed by CMP/dCMP kinase: cmk (KKKWG1_1039).
  Cytidine => Uridine. Cytidine + H2O <=> Uridine + Ammonia (R01878, EC 3.5.4.5). Catalysed by cytidine deaminase: cdd (KKKWG1_1392).
  dUMP => dUDP. ATP + dUMP <=> ADP + dUDP (R02098, EC 2.7.4.9). Catalysed by dTMP kinase: tmk.
  dUMP => Deoxyuridine. dUMP + H2O <=> Deoxyuridine + Orthophosphate (R02102, EC 3.1.3.5). Catalysed by 5'/3'-nucleotidase: surE; 5'-nucleotidase / UDP-sugar diphosphatase: ushA.
  dCMP => Deoxycytidine. dCMP + H2O <=> Deoxycytidine + Orthophosphate (R01664, EC 3.1.3.5). Catalysed by 5'/3'-nucleotidase: surE; 5'-nucleotidase / UDP-sugar diphosphatase: ushA.
  dCMP <=> dCDP. ATP + dCMP <=> ADP + dCDP (R01665, EC 2.7.4.25). Catalysed by CMP/dCMP kinase: cmk.
  Deoxycytidine => Deoxyuridine. Deoxycytidine + H2O <=> Deoxyuridine + Ammonia (R02485, EC 3.5.4.5). Catalysed by cytidine deaminase: cdd.
  dCTP => dUTP. dCTP + H2O <=> dUTP + Ammonia (R02325, EC 3.5.4.13). Catalysed by dCTP deaminase: dcd (KKKWG1_1044).
  dTMP => Thymidine. dTMP + H2O <=> Thymidine + Orthophosphate (R01569, EC 3.1.3.5). Catalysed by 5'/3'-nucleotidase: surE; 5'-nucleotidase / UDP-sugar diphosphatase: ushA.
  Thymidine <=> Thymine. Thymidine + Orthophosphate <=> Thymine + 2-Deoxy-D-ribose 1-phosphate (R01570, EC 2.4.2.4). Catalysed by thymidine phosphorylase: deoA (KKKWG1_1266).
  Adenosine <=> Adenine. Adenosine + Orthophosphate <=> Adenine + alpha-D-Ribose 1-phosphate (R01561, EC 2.4.2.1). Catalysed by purine-nucleoside phosphorylase: deoD; purine-nucleoside/S-methyl-5'-thioadenosine phosphorylase / adenosine deaminase: yfiH.
  Xanthosine 5'-phosphate => Xanthosine. Xanthosine 5'-phosphate + H2O <=> Xanthosine + Orthophosphate (R02719, EC 3.1.3.5). Catalysed by 5'/3'-nucleotidase: surE; 5'-nucleotidase / UDP-sugar diphosphatase: ushA.
  Xanthosine <=> Xanthine. Xanthosine + Orthophosphate <=> Xanthine + alpha-D-Ribose 1-phosphate (R02297, EC 2.4.2.1). Catalysed by purine-nucleoside phosphorylase: deoD.
  XTP => Xanthosine 5'-phosphate. XTP + H2O <=> Xanthosine 5'-phosphate + Diphosphate (R02720, EC 3.6.1.66). Catalysed by XTP/dITP diphosphohydrolase: KKKWG1_1135.
  dIDP <=> dITP. ATP + dIDP <=> ADP + dITP (R03530, EC 2.7.4.6). Catalysed by nucleoside-diphosphate kinase: ndk.
  dITP => 2'-Deoxyinosine 5'-phosphate. dITP + H2O <=> 2'-Deoxyinosine 5'-phosphate + Diphosphate (R03531, EC 3.6.1.66). Catalysed by XTP/dITP diphosphohydrolase: KKKWG1_1135.
  2'-Deoxyinosine 5'-phosphate => Deoxyinosine. 2'-Deoxyinosine 5'-phosphate + H2O <=> Deoxyinosine + Orthophosphate (R12958, EC 3.1.3.5). Catalysed by 5'/3'-nucleotidase: surE; 5'-nucleotidase / UDP-sugar diphosphatase: ushA.
  Deoxyinosine <=> Hypoxanthine. Deoxyinosine + Orthophosphate <=> Hypoxanthine + 2-Deoxy-D-ribose 1-phosphate (R02748, EC 2.4.2.1). Catalysed by purine-nucleoside phosphorylase: deoD.
  IDP <=> ITP. ATP + IDP <=> ADP + ITP (R00722, EC 2.7.4.6). Catalysed by nucleoside-diphosphate kinase: ndk.
  dAMP <=> dADP. ATP + dAMP <=> ADP + dADP (R01547, EC 2.7.4.3). Catalysed by adenylate kinase: adk.
  dAMP => Deoxyadenosine. dAMP + H2O <=> Deoxyadenosine + Orthophosphate (R02088, EC 3.1.3.5). Catalysed by 5'/3'-nucleotidase: surE; 5'-nucleotidase / UDP-sugar diphosphatase: ushA.
  Deoxyadenosine <=> Adenine. Deoxyadenosine + Orthophosphate <=> Adenine + 2-Deoxy-D-ribose 1-phosphate (R02557, EC 2.4.2.1). Catalysed by purine-nucleoside phosphorylase: deoD.

Modules complete in this genome
  Adenine ribonucleotide biosynthesis, IMP => ADP,ATP (M00049)
  Guanine ribonucleotide biosynthesis, IMP => GDP,GTP (M00050)
  Pyrimidine ribonucleotide biosynthesis, UMP => UDP/UTP,CDP/CTP (M00052)
  Deoxyribonucleotide biosynthesis, ADP/GDP/CDP/UDP => dATP/dGTP/dCTP/dUTP (M00053)
  Pyrimidine deoxyribonucleotide biosynthesis, UDP => dTTP (M00938)
